CG (cumbof/muODE): urea cycle
Organism: an organism or community that the file does not name
5 reactions and 6 genes.

- H2O + CO2 + NH3 + 2 ATP => Phosphate + 3 H+ + 2 ADP + Carbamoylphosphate in the cytosol. Carbon-dioxide:ammonia ligase (ADP-forming,carbamate-phosphorylating) (EC 6.3.4.16), encoded by CP102272_1_4294.
- Carbamoylphosphate + Ornithine => Phosphate + H+ + Citrulline in the cytosol. Carbamoyl-phosphate:L-ornithine carbamoyltransferase (EC 2.1.3.3), encoded by CP102272_1_3926 or CP102272_1_520.
- ATP + L-Aspartate + Citrulline => PPi + 2 H+ + AMP + L-Argininosuccinate in the cytosol. L-Citrulline:L-aspartate ligase (AMP-forming) (EC 6.3.4.5), encoded by CP102272_1_1565.
- L-Argininosuccinate <=> Fumarate + L-Arginine in the cytosol. 2-(Nomega-L-arginino)succinate arginine-lyase (fumarate-forming) (EC 4.3.2.1), encoded by CP102272_1_1556.
- NH3 + 2 ATP + H2CO3 => Phosphate + 2 H+ + 2 ADP + Carbamoylphosphate in the cytosol. rxn07456 (EC 6.3.5.5), encoded by CP102272_1_4294 and CP102272_1_4295.